One subsystem of 1120943.3 (emmamglass/ProbioticsAndWomensHealth), a genome-scale metabolic model of Actinomyces gerencseriae DSM 6844: 3 reactions and 3 genes.
The model file names no subsystems; reactions are grouped by the subsystem or pathway that their identifiers have in BiGG, VMH, KEGG or MetaCyc, so a group may be only a fragment of its pathway.
The model names genes by KEGG entries, such as fnu:FN1424. These are probably homologs, not this organism's own genes.

1. Butanoyl-CoA:oxygen 2-oxidoreductase, EC 1.3.3.6, 1.3.8.1, 1.3.99.-
   Butyryl-CoA + FAD ⇌ Crotonyl-CoA + FADH2  (cytosol)
   Genes: fnu:FN1424

2. Probable Enoyl-Coa Hydratase/Isomerase, EC 4.2.1.-, 4.2.1.17, 4.2.1.55
   Crotonyl-CoA + H2O ⇌ (S)-3-Hydroxybutyryl-CoA  (cytosol)
   Genes: dex:HWD60_13890

3. primary_alcohol:NAD+ oxidoreductase, EC 1.1.1.1, 1.1.1.71
   1-Alcohol + NAD ⇌ NADH + H+ + RCHO  (cytosol)
   Genes: blo:BL1090

Subsystem: Fatty Acid Degradation